One subsystem of AGORA2 Escherichia coli KTE183, a genome-scale metabolic model of Escherichia coli KTE183, version 2.01: 4 reactions and 7 genes.

1. N-Methyl-2-oxoglutaramate methylamidohydrolase
   H2O + N-Methyl-2-oxoglutaramate ⇌ 2-Oxoglutarate + methylammonium  (cytosol)
   Genes: A13C_RS08665 or WP_001297937.1 or WP_001350194.1

2. Octopamine hydro-lyase (deaminating)
   p-Hydroxyphenylethanolamine ⇌ (4-hydroxyphenyl)acetaldehyde + Ammonium  (cytosol)
   Genes: A13C_RS17020 or WP_001313999.1

3. NADH:trimethylamine-N-oxide oxidoreductase, irreversible
   FAD + H2O + trimethylamine → FADH2 + H+ + Trimethylamine N-oxide  (cytosol)
   Genes: A13C_RS19250 or A13C_RS00475

4. NADH:trimethylamine-N-oxide oxidorductase, irreversible
   2 H+ + NADH + Trimethylamine N-oxide → H2O + NAD+ + trimethylamine  (cytosol)
   Genes: A13C_RS19250 or A13C_RS00475

Genes: A13C_RS19250, A13C_RS00475, A13C_RS08665, WP_001297937.1, WP_001350194.1, A13C_RS17020, WP_001313999.1

Subsystem: Primary amine metabolism